SRR9220541.asm1 (Gibbons-Lab/2021_microbiome_course_data): Aromatic Compound degradation
Organism: an organism or community that the file does not name
8 reactions and 7 genes.
The model file names no subsystems; reactions are grouped by the subsystem or pathway that their identifiers have in BiGG, VMH, KEGG or MetaCyc, so a group may be only a fragment of its pathway.

1. Benzyl alcohol dehydrogenase, EC 1.1.1.1, 1.1.1.21, 1.1.1.90
   Benzyl alcohol + NAD+ <-> Benzaldehyde + H+ + NADH  (cytosol)
   Genes: k141_178_32

2. Benzaldehyde dehydrogenase, EC 1.2.1.28, 1.2.1.29
   Benzaldehyde + H2O + NAD+ <-> Benzoate + 2 H+ + NADH  (cytosol)
   Genes: k141_80_4

3. Benzylsuccinate synthase, EC 4.1.99.11
   Fumarate + Toluene <-> Benzylsuccinate  (cytosol)
   Genes: k141_141_15 and k141_141_16

4. Benzylsuccinate CoA-transferase, EC 2.8.3.15
   Benzylsuccinate + Succinyl-CoA <-> Benzylsuccinyl-CoA + Succinate  (cytosol)
   Genes: k141_190_5

5. Benzylsuccinyl-CoA dehydrogenase
   Benzylsuccinyl-CoA + FAD <-> FADH2 + E-Phenylitaconyl-CoA  (cytosol)

6. Phenylitaconyl-CoA hydratase, EC 4.2.1.-
   H2O + E-Phenylitaconyl-CoA <-> (Hydroxymethylphenyl)succinyl-CoA  (cytosol)
   Genes: k141_327_75

7. 2-[hydroxy(phenyl)methyl]-succinyl-CoA dehydrogenase
   (Hydroxymethylphenyl)succinyl-CoA + NAD+ <-> H+ + NADH + O-Succinylbenzoyl-CoA  (cytosol)
   Genes: k141_80_121

8. 4-hydroxybenzaldehyde dehydrogenase, EC 1.2.1.28, 1.2.1.64
   4-Hydroxybenzaldehyde + H2O + NAD+ <-> 4-Hydroxybenzoate + 2 H+ + NADH  (cytosol)
   Genes: k141_80_4